One subsystem of Klebsiella_oxytoca_Metacyc (JunGeng/Microbiota-D3), a genome-scale metabolic model of Klebsiella oxytoca: 9 reactions and 9 genes.

- Cis-Delta5-dodecenoyl-ACPs + Malonyl-acyl-carrierprotein- + H+ -> 3-oxo-cis-D7-tetradecenoyl-ACPs + Acyl carrier protein + CO2 in the system. 3-oxo-cis-Delta7-tetradecenoyl-[acp] synthase (EC 2.3.1.179, 2.3.1.41), encoded by WP_014230276.1.
- 3-oxo-cis-D7-tetradecenoyl-ACPs + NADPH + H+ -> 3-hydroxy-cis-D7-tetraecenoyl-ACPs + NADP+ in the system. 3-oxo-cis-Delta7-tetradecenoyl-[acp] reductase (EC 1.1.1.100), encoded by WP_004131399.1 or WP_014228506.1 or WP_032747432.1 or WP_032751011.1 or WP_047723785.1.
- 3-hydroxy-cis-D7-tetraecenoyl-ACPs -> Trans-D2-cis-D7-tetradecenoyl-ACPs + H2O in the system. 3-hydroxy cis Delta7-tetradecenoyl-[acp] dehydratase (EC 4.2.1.59), encoded by fabZ.
- NADH + H+ + Trans-D2-cis-D7-tetradecenoyl-ACPs -> Cis-Delta7-tetradecenoyl-ACPs + NAD+ in the system. cis-Delta7-tetradecenoyl-[acp]:NAD+ oxidoreductase (EC 1.3.1.9), encoded by WP_004121225.1.
- Cis-Delta7-tetradecenoyl-ACPs + Malonyl-acyl-carrierprotein- + H+ -> 3-oxo-cis-D9-hexadecenoyl-ACPs + Acyl carrier protein + CO2 in the system. 3-oxo-cis-Delta9-hexadecenoyl-[acp] synthase (EC 2.3.1.179, 2.3.1.41), encoded by WP_014230276.1.
- 3-oxo-cis-D9-hexadecenoyl-ACPs + NADPH + H+ -> 3-hydroxy-cis-D9-hexaecenoyl-ACPs + NADP+ in the system. 3-oxo-cis-Delta9-hexadecenoyl-[acp] reductase (EC 1.1.1.100), encoded by WP_004131399.1 or WP_014228506.1 or WP_032747432.1 or WP_032751011.1 or WP_047723785.1.
- 3-hydroxy-cis-D9-hexaecenoyl-ACPs -> O-[S-(2E,9Z-hexadecadienoylpantetheine)-4'-phosphoryl]-L-serine residue + H2O in the system. 3-hydroxy cis Delta9-hexadecenoyl-[acp] dehydratase (EC 4.2.1.59), encoded by fabZ.
- NADH + H+ + O-[S-(2E,9Z-hexadecadienoylpantetheine)-4'-phosphoryl]-L-serine residue -> NAD+ + O-(S-9Z-hexadecenoylpantetheine-4'-phosphoryl)-L-serine residue in the system. palmitoleoyl-[acp]:NAD+ oxidoreductase (EC 1.3.1.9), encoded by WP_004121225.1.
- O-(S-9Z-hexadecenoylpantetheine-4'-phosphoryl)-L-serine residue + H2O -> Acyl carrier protein + palmitoleate + H+ in the system. palmitoleoyl-[acp] thioesterase (EC 3.1.2.14), encoded by WP_032748323.1.

Subsystem: palmitoleate biosynthesis I (from (5Z)-dodec-5-enoate)